Triacylglycerol Degradation TG(18:1(11Z)/18:2(9Z,12Z)/20:1(13Z)) (SMP0012957, PW013820)

Organism: Arabidopsis thaliana
Category: Metabolite Pathway / Metabolic

Description
In higher plants, the primary seed storage reserve is triacylglycerol rather than carbohydrates. Thus, triacylglycerol degradation is an important pathway from which plants obtain energy for growth. First, triacylglycerol lipase, an enzyme localized to the oil body (storage vacuole) membrane, catalyzes the conversion of a triglyceride into a 1,2-diglyceride. Second, the predicted enzyme diglyceride lipase (coloured orange in the image) is theorized to catalyze the conversion of a 1,2-diglyceride iinto a 2-acylglycerol. Third, a 2-acylglycerol is spontaneously converted into a 1-monoglyceride. Fourth, acylhydrolase catalyzes the conversion of a 1-monoglyceride into glycerol. Fifth, glycerol kinase catalyzes the conversion of glycerol into glycerol 3-phosphate. Sixth, glycerol-3-phosphate dehydrogenase (coloured dark green in the image), localized to the mitochondrial inner membrane, catalyzes the conversion of glycerol 3-phosphate into glycerone phosphate.

Reactions
1. Water + TG(18:1(11Z)/18:2(9Z,12Z)/20:1(13Z)) => DG(18:1(11Z)/18:2(9Z,12Z)/0:0) + Hydrogen Ion + Paullinic acid; catalysed by triacylglycerol lipase (SDP1); EC 3.1.1.3
2. Water + DG(18:1(11Z)/18:2(9Z,12Z)/0:0) => Hydrogen Ion + MG(0:0/18:2(9Z,12Z)/0:0) + cis-Vaccenic acid; catalysed by diglyceride lipase (?); EC 3.1.1.34/3.1.1.79
3. MG(0:0/18:2(9Z,12Z)/0:0) => MG(18:2(9Z,12Z)/0:0/0:0); spontaneous
4. Water + MG(18:2(9Z,12Z)/0:0/0:0) => Glycerol + Linoleic acid + Hydrogen Ion; catalysed by acylhydrolase (DSEL); EC 3.1.1.23
5. Glycerol + Adenosine triphosphate <=> Adenosine diphosphate + Hydrogen Ion + Glycerol 3-phosphate; catalysed by glycerol kinase (NHO1); EC 2.7.1.30
6. Transport: Glycerol 3-phosphate [Cytosol] => Glycerol 3-phosphate [Mitochondrial Inner Membrane]; transporter: glycerol 3-phosphate transporter (?)
7. Glycerol 3-phosphate + an electron-transfer quinone => Glycerone phosphate + electron-transfer quinol; catalysed by glycerol-3-phosphate dehydrogenase (SDP6); EC 1.1.5.3

Linked pathways
diacylglycerol and triacylglycerol biosynthesis via TG(18:1(11Z)/18:2(9Z,12Z)/20:1(13Z))

Proteins
glycerol kinase (NHO1, Q9M8L4); acylhydrolase (DSEL, O49523); glycerol 3-phosphate transporter (?, Z0Z000); glycerol-3-phosphate dehydrogenase (SDP6, Q9SS48); diglyceride lipase (?, Z0Z000); triacylglycerol lipase (SDP1, Q9LZA6)

Metabolites
Adenosine diphosphate; Adenosine triphosphate; DG(18:1(11Z)/18:2(9Z,12Z)/0:0); Glycerol; Glycerol 3-phosphate; Glycerone phosphate; Hydrogen Ion; Linoleic acid; MG(0:0/18:2(9Z,12Z)/0:0); MG(18:2(9Z,12Z)/0:0/0:0); Paullinic acid; TG(18:1(11Z)/18:2(9Z,12Z)/20:1(13Z)); Water; an electron-transfer quinone; cis-Vaccenic acid; electron-transfer quinol

References
PMID 22303259, PMID 21477884, PMID 14756771, PMID 12586344, PMID 11130712, PMID 27862469, PMID 11130713